Lipopolysaccharide biosynthesis in Alistipes onderdonkii subsp. vulgaris
Subsystem of 2585117.3 (emmamglass/ProbioticsAndWomensHealth), a genome-scale metabolic model of Alistipes onderdonkii subsp. vulgaris. It holds 14 reactions and 16 genes.
The model file names no subsystems; reactions are grouped by the subsystem or pathway that their identifiers have in BiGG, VMH, KEGG or MetaCyc, so a group may be only a fragment of its pathway.
The model names genes by KEGG entries, such as aok:A3BBH6_05140. These are probably homologs, not this organism's own genes.

reaction | equation | compartment | EC | gene rule | PMID
rxn20046_c: Udp-2,3-Diacylglucosamine Pyrophosphatase | H2O + UDP-2,3-bis(3-hydroxytetradecanoyl)glucosamine => Lipid X + 2 H+ + UMP | cytosol | 3.6.1.54 | aok:A3BBH6_05140 | -
rxn03159_c: Udp-2,3-Bis(3-Hydroxytetradecanoyl)Glucosamine:2,3-Bis-(3-Hydroxytetradecanoyl)-Alpha-D-Glucosaminyl-1-Phosphate 2,3-Bis(3-Hydroxytetradecanoyl)-Glucosaminyltransferase | UDP-2,3-bis(3-hydroxytetradecanoyl)glucosamine + Lipid X <=> Lipid A disaccharide + UDP | cytosol | 2.4.1.182 | bacc:BRDCF_p905 or aok:A3BBH6_10440 | -
rxn27286_c: Lipid-A 4'-Kinase | ATP + Lipid A disaccharide <=> ADP + H+ + Lipid IV(A) | cytosol | 2.7.1.130 | aok:A3BBH6_02760 | -
rxn03182_c: Cmp-3-Deoxy-D-Manno-Oct-2-Ulosonate:Lipid Iva 3-Deoxy-D-Manno-Oct-2-Ulosonate Transferase | Lipid IV(A) + CMP-KDO <=> KDO-lipid IV(A) + CMP + H+ | cytosol | 2.4.99.12 | aok:A3BBH6_21780 | -
rxn21639_c: Atp:(Kdo)-Lipid Iva 3-Deoxy-Alpha-D-Manno-Oct-2-Ulopyranose 4-Phosphotransferase | KDO-lipid IV(A) + ATP <=> 4-O-Phospho-alpha-Kdo-(2->6)-lipid IVA + ADP + H+ | cytosol | 2.7.1.166 | pace:A6070_05095 | -
rxn03439_c: Cmp-3-Deoxy-D-Manno-Oct-2-Ulosonate:(Kdo)-Lipid Iva 3-Deoxy-D-Manno-Oct-2-Ulosonate Transferase | CMP-KDO + KDO-lipid IV(A) <=> kdo2-lipid iva + CMP + H+ | cytosol | 2.4.99.13 | aok:A3BBH6_21780 | -
rxn20026_c: LAUROYLACYLTRAN-RXN | kdo2-lipid iva + Dodecanoyl-ACP <=> Lauroyl-KDO2-lipid IV(A) + ACP | cytosol | 2.3.1.-, 2.3.1.241 | gpi:GPICK_15395 or aok:A3BBH6_01320 | -
rxn06848_c: Endotoxin Synthesis (myristoyl transferase) | kdo2-lipid a + ACP <=> Lauroyl-KDO2-lipid IV(A) + Myristoyl-ACP | cytosol | 2.3.1.- | btrh:F543_17070 | -
rxn06723_c: (3R)-3-Hydroxymyristoyl-[Acyl-Carrier Protein]:Udp-3-O-[(3R)-3-Hydroxymyristoyl]-Alpha-D-Glucosamine N-Acetyltransferase | UDP-2,3-bis(3-hydroxytetradecanoyl)glucosamine + ACP <=> UDP-3-O-(beta-hydroxymyristoyl)-D-glucosamine + HMA | cytosol | 2.3.1.191 | aok:A3BBH6_19720 | -
rxn31098_c: LpxC deacetylase | H2O + UDP-3-O-(beta-hydroxymyristoyl)-N-acetylglucosamine <=> Acetate + UDP-3-O-(beta-hydroxymyristoyl)-D-glucosamine | cytosol | 3.5.1.108 | aok:A3BBH6_23110 | -
rxn06729_c: (R)-3-Hydroxytetradecanoly-[Acyl-Carrier-Protein]:Udp-N-Acetyl-Glucosamine 3-O-(3-Hydroxytetradecanoyl)Transferase | UDP-N-acetylglucosamine + H+ + HMA <=> UDP-3-O-(beta-hydroxymyristoyl)-N-acetylglucosamine + ACP | cytosol | 2.3.1.129 | aok:A3BBH6_23100 | -
rxn32365_c: 2-Dehydro-3-deoxy-D-octonate-8-phosphate | H2O + Phosphoenolpyruvate + D-Arabinose5-phosphate => Phosphate + 3-Deoxy-D-manno-octulosonate8-phosphate | cytosol | 2.5.1.55, 4.1.2.16 | aok:A3BBH6_03030 | -
rxn32076_c: 3-Deoxy-Manno-Octulosonate-8-Phosphatase | 3-Deoxy-D-manno-octulosonate8-phosphate + H2O => Phosphate + KDO | cytosol | 3.1.3.45 | aok:A3BBH6_13420 | -
rxn02405_c: CTP:3-deoxy-D-manno-octulosonate cytidylyltransferase | KDO + CTP => CMP-KDO + PPi + H+ | cytosol | 2.7.7.38 | lyj:FKV23_08795 or aok:A3BBH6_03040 | -

Genes: aok:A3BBH6_19720, pace:A6070_05095, aok:A3BBH6_05140, btrh:F543_17070, lyj:FKV23_08795, aok:A3BBH6_03040, aok:A3BBH6_21780, bacc:BRDCF_p905, aok:A3BBH6_10440, aok:A3BBH6_23100, gpi:GPICK_15395, aok:A3BBH6_01320, aok:A3BBH6_13420, aok:A3BBH6_23110, aok:A3BBH6_02760, aok:A3BBH6_03030